# Sulfur cycle - Brucella canis Oliveri
KEGG pathway bol01320
Organism: Brucella canis Oliveri (Prokaryotes > Bacteria > Alphaproteobacteria > Brucella)
The steps and any description are KEGG's general ones. This genome's genes are matched to them by orthology.
Class: Pathway map

Sulfur is one of the six most common chemical elements CHNOPS that constitute living organisms. This map shows a biogeochemical cycle of sulfur compounds and how different microorganisms are responsible for chemical transformations under different environments including atmospheric, hydrospheric and lithospheric environments. Details of chemical reactions and responsible enzymes are shown in map00920 for Sulfur metabolism. Here chemical transformations are represented by KEGG modules, including sulfur reduction from elemental sulfur to hydrogen sulfide by sulfur-reducing bacteria and archaea, sulfide oxidation from hydrogen sulfide to elemental sulfur by sulfur-oxidizing phototrophs, sulfur oxidataion from thiosulfate to sulfate by sulfur-oxidizing chemotrophs, dissimilatory sulfate reduction by sulfate-reducing bacteria and archaea, and assimilatory sulfate reduction by both prokaryotes and eukaryotes excluding animals.

Assimilatory sulfate reduction, sulfate => H2S (module M00176, complete in this genome)
1. Sulfate => Adenylyl sulfate. ATP + Sulfate <=> Diphosphate + Adenylyl sulfate (R00529, EC 2.7.7.4). Catalysed by bifunctional enzyme CysN/CysC: cysNC (BCOUA_I0194); sulfate adenylyltransferase subunit 2: cysD (BCOUA_I0193).
2. Adenylyl sulfate => 3'-Phosphoadenylyl sulfate. ATP + Adenylyl sulfate <=> ADP + 3'-Phosphoadenylyl sulfate (R00509, EC 2.7.1.25). Catalysed by bifunctional enzyme CysN/CysC: cysNC.
3. 3'-Phosphoadenylyl sulfate => Sulfite. Thioredoxin + 3'-Phosphoadenylyl sulfate <=> Thioredoxin disulfide + Sulfite + Adenosine 3',5'-bisphosphate (R02021, EC 1.8.4.8). Catalysed by phosphoadenosine phosphosulfate reductase: cysH (BCOUA_I0182).
4. Sulfite => Hydrogen sulfide. Hydrogen sulfide + 3 NADP+ + 3 H2O <=> Sulfite + 3 NADPH + 3 H+ (R00858, EC 1.8.1.2). Catalysed by sulfite reductase (NADPH) flavoprotein alpha-component: BCOUA_II0233; sulfite reductase (NADPH) hemoprotein beta-component: cysI (BCOUA_I0181).

Further reactions
- Thiosulfate => Tetrathionate. 2 Thiosulfate + 2 Ferricytochrome c <=> Tetrathionate + 2 Ferrocytochrome c (R00029, EC 1.8.2.2). Catalysed by thiosulfate dehydrogenase: BCOUA_II0353.
- Hydrogen sulfide => L-Cysteine. O-Acetyl-L-serine + Hydrogen sulfide <=> L-Cysteine + Acetate (R00897, EC 2.5.1.47). Catalysed by cysteine synthase: BCOUA_I1053, cysK (BCOUA_I1967).

Modules complete in this genome
- Cysteine biosynthesis, serine => cysteine (M00021)
- Assimilatory sulfate reduction, sulfate => H2S (M00176)
